One subsystem of GCA_000018045.1 (dienerlab/2026_strain_course), a genome-scale metabolic model of an organism or community that the file does not name: 14 reactions and 10 genes.

1. CTP: 2-C-Methyl-D-erythritol 4-phosphate cytidylyltransferase, EC 2.7.7.60
   CTP + 2-C-methyl-D-erythritol4-phosphate <=> PPi + 4--cytidine5-diphospho-2-C-methyl-D-erythritol  (cytosol)
   Genes: CP000822_1_3424
   KEGG R05633; MetaNetX MNXR96807

2. ATP:4-(Cytidine 5'-diphospho)-2-C-methyl-D-erythritol 2-phosphotransferase, EC 2.7.1.148
   ATP + 4--cytidine5-diphospho-2-C-methyl-D-erythritol => H+ + ADP + 2-phospho-4--cytidine5-diphospho-2-C-methyl-D-erythritol  (cytosol)
   Genes: CP000822_1_1065
   KEGG R05634; MetaNetX MNXR96558

3. 2-Phospho-4-(cytidine 5'-diphospho)-2-C-methyl-D-erythritol CMP-lyase (cyclizing), EC 4.6.1.12
   2-phospho-4--cytidine5-diphospho-2-C-methyl-D-erythritol => CMP + 2-C-methyl-D-erythritol2-4-cyclodiphosphate  (cytosol)
   Genes: CP000822_1_3423
   KEGG R05637; MetaNetX MNXR101424

4. (E)-4-hydroxy-3-methylbut-2-en-1-yl-diphosphate:protein-disulfide, EC 1.17.7.1
   2-C-methyl-D-erythritol2-4-cyclodiphosphate + Protein dithiol => H2O + 1-Hydroxy-2-methyl-2-butenyl 4-diphosphate + Protein disulfide  (cytosol)
   Genes: CP000822_1_224

5. isopentenyl-diphosphate:NAD(P)+ oxidoreductase, EC 1.17.7.4
   H+ + NADPH + 1-Hydroxy-2-methyl-2-butenyl 4-diphosphate => H2O + NADP + Isopentenyldiphosphate  (cytosol)
   Genes: CP000822_1_2799

6. Isopentenyl-diphosphate delta3-delta2-isomerase, EC 5.3.3.2
   Isopentenyldiphosphate <=> DMAPP  (cytosol)
   Genes: CP000822_1_3530
   KEGG R01123; MetaNetX MNXR100796

7. 1-hydroxy-2-methyl-2-(E)-butenyl 4-diphosphate reductase (dmpp), EC 1.17.7.4
   H2O + NAD + DMAPP => H+ + NADH + 1-Hydroxy-2-methyl-2-butenyl 4-diphosphate  (cytosol)
   Genes: CP000822_1_2799

8. dimethyallyl diphosphate:NADP+ oxidoreductase, EC 1.17.7.4
   H+ + NADPH + 1-Hydroxy-2-methyl-2-butenyl 4-diphosphate => H2O + NADP + DMAPP  (cytosol)
   Genes: CP000822_1_2799

9. isopentenyl-diphosphate:NAD+ oxidoreductase, EC 1.17.7.4
   H+ + NADH + 1-Hydroxy-2-methyl-2-butenyl 4-diphosphate => H2O + NAD + Isopentenyldiphosphate  (cytosol)
   Genes: CP000822_1_2799

10. (E)-4-hydroxy-3-methylbut-2-enyl-diphosphate synthase, EC 1.17.7.3
   2 H+ + 2-C-methyl-D-erythritol2-4-cyclodiphosphate + 2 Reducedferredoxin => H2O + 1-Hydroxy-2-methyl-2-butenyl 4-diphosphate + 2 Oxidizedferredoxin  (cytosol)
   Genes: CP000822_1_224

11. 1-Deoxy-D-xylulose-5-phosphate pyruvate-lyase (carboxylating), EC 2.2.1.7
   H+ + Pyruvate + Glyceraldehyde3-phosphate => CO2 + 1-deoxy-D-xylulose5-phosphate  (cytosol)
   Genes: CP000822_1_2278
   KEGG R05636; MetaNetX MNXR97831

12. 1-Deoxy-D-xylulose-5-phosphate isomeroreductase, EC 1.1.1.267
   NADP + 2-C-methyl-D-erythritol4-phosphate <=> H+ + NADPH + 1-deoxy-D-xylulose5-phosphate  (cytosol)
   Genes: CP000822_1_2654
   KEGG R05688; MetaNetX MNXR97830

13. dTDP-4-amino-4,6-dideoxy-D-glucose acetyltransferase, EC 2.3.1.39
   Acetyl-CoA + dTDP-4-amino-4,6-dideoxy-D-galactose => H+ + CoA + dTDP-4-acetamido-4,6-dideoxy-D-galactose  (cytosol)
   Genes: CP000822_1_110 or CP000822_1_1631 or CP000822_1_3423
   KEGG R10142; MetaNetX MNXR104757

14. Isopentenyl phosphate isomerase, EC 5.3.3.2
   Isopentenyl phosphate <=> DMAP  (cytosol)
   Genes: CP000822_1_3530

Genes: CP000822_1_3530, CP000822_1_3424, CP000822_1_1065, CP000822_1_2278, CP000822_1_3423, CP000822_1_2654, CP000822_1_2799, CP000822_1_224, CP000822_1_110, CP000822_1_1631

Subsystem: methylerythritol phosphate pathway II